Bacillus anthracis str. 'Ames Ancestor' SEED model (ModelSEED/ProjectNotebooks): Arginine Biosynthesis
Organism: Bacillus anthracis str. 'Ames Ancestor'
9 reactions and 9 genes.

- 2-Oxoglutarate + N-Acetylornithine ⇌ L-Glutamate + 2-Acetamido-5-oxopentanoate in the cytosol. N2-Acetyl-L-ornithine:2-oxoglutarate aminotransferase (EC 2.6.1.11), encoded by peg.4318.
- Acetyl-CoA + L-Glutamate → CoA + H+ + N-Acetyl-L-glutamate in the cytosol. Acetyl-CoA:L-glutamate N-acetyltransferase (EC 2.3.1.1), encoded by peg.4320.
- L-Glutamate + N-Acetylornithine ⇌ Ornithine + N-Acetyl-L-glutamate in the cytosol. N2-Acetyl-L-ornithine:L-glutamate N-acetyltransferase (EC 2.3.1.35), encoded by peg.4320.
- Ornithine + Carbamoylphosphate → Phosphate + 2 H+ + Citrulline in the cytosol. Carbamoyl-phosphate:L-ornithine carbamoyltransferase (EC 2.1.3.3), encoded by peg.4317.
- ATP + L-Aspartate + Citrulline ⇌ PPi + AMP + L-Argininosuccinate in the cytosol. L-Citrulline:L-aspartate ligase (AMP-forming) (EC 6.3.4.5), encoded by peg.4815.
- L-Argininosuccinate ⇌ L-Arginine + Fumarate in the cytosol. N-(L-Argininosuccinate) arginie-lyase (EC 4.3.2.1), encoded by peg.4814.
- H2O + N-Acetylornithine ⇌ Acetate + Ornithine in the cytosol. N2-Acetyl-L-ornithine amidohydrolase (EC 3.5.1.14), encoded by (peg.2417) or (peg.766).
- ATP + H+ + N-Acetyl-L-glutamate ⇌ ADP + n-acetylglutamyl-phosphate in the cytosol. ATP:N-acetyl-L-glutamate 5-phosphotransferase (EC 2.7.2.8), encoded by peg.4319.
- NADPH + n-acetylglutamyl-phosphate → NADP + Phosphate + 2-Acetamido-5-oxopentanoate in the cytosol. N-Acetyl-L-glutamate-5-semialdehyde:NADP+ 5-oxidoreductase (EC 1.2.1.38), encoded by peg.4321.

Genes: peg.4814, peg.4318, peg.4320, peg.4321, peg.4815, peg.4317, peg.2417, peg.766, peg.4319